One subsystem of KBase model GCF_001553935.1, a genome-scale metabolic model of Actinomyces oris: 5 reactions and 6 genes.
The model file names no subsystems; reactions are grouped by the subsystem or pathway that their identifiers have in BiGG, VMH, KEGG or MetaCyc, so a group may be only a fragment of its pathway.

1. 2-Methyl-3-oxopropanoate:NAD+ oxidoreductase (CoA-propanoylating), EC 1.2.1.27
   NAD + CoA + 3-Oxo-2-methylpropanoate ⇌ NADH + CO2 + Propionyl-CoA  (cytosol)
   Genes: AXE84_RS01640

2. propanoyl-CoA:formate C-propanoyltransferase, EC 2.3.1.-, 2.3.1.54
   CoA + 2-Oxobutyrate ⇌ Formate + Propionyl-CoA  (cytosol)
   Genes: AXE84_RS10490 and AXE84_RS10485

3. propanoyl-CoA:phosphate propanoyltransferase, EC 2.3.1.-, 2.3.1.222, 2.3.1.8
   Phosphate + Propionyl-CoA ⇌ CoA + Propionyl phosphate  (cytosol)
   Genes: AXE84_RS01725

4. ATP:propanoate phosphotransferase, EC 2.7.2.1, 2.7.2.15
   ATP + Propionate ⇌ ADP + Propionyl phosphate  (cytosol)
   Genes: AXE84_RS01730

5. (2S,3R)-3-Hydroxybutane-1,2,3-tricarboxylate hydro-lyase, EC 4.2.1.99
   Methylisocitrate ⇌ H2O + cis-2-Methylaconitate  (cytosol)
   Genes: AXE84_RS11695

Subsystem: Propanoate metabolism